One subsystem of BL7 (wtscott31/megasphaera-mjr8396c-gem), a genome-scale metabolic model of an organism or community that the file does not name: 66 reactions and 6 genes.

- H+ + NADH + But-2-enoyl-[acyl-carrier protein] -> NAD + Butyryl-ACP in the cytosol. Butyryl-[acyl-carrier protein]:malonyl-CoA C-acyltransferase(decarboxylating, oxoacyl- and enoyl-reducing) (EC 2.3.1.85, 2.3.1.86), no gene assigned. KEGG R04429; MetaNetX MNXR108883.
- H+ + Butyryl-ACP + Malonyl-acyl-carrierprotein- -> CO2 + 3-Oxohexanoyl-[acp] + ACP in the cytosol. butyryl-[acyl-carrier protein]:malonyl-[acyl-carrier-protein] C-acyltransferase (decarboxylating) (EC 2.3.1.179, 2.3.1.41), encoded by APHX01000032_1_13 or APHX01000032_1_16 or APHX01000032_1_18. KEGG R04952; MetaNetX MNXR109245.
- NADP + D-3-Hydroxyhexanoyl-[acp] <-> H+ + NADPH + 3-Oxohexanoyl-[acp] in the cytosol. (3R)-3-Hydroxyhexanoyl-[acyl-carrier-protein]:NADP+ oxidoreductase (EC 1.1.1.100), encoded by APHX01000032_1_16. KEGG R04953; MetaNetX MNXR94952.
- H+ + NADH + (2E)-Dodecenoyl-[acp] -> NAD + Dodecanoyl-ACP in the cytosol. Dodecanoyl-[acyl-carrier protein]:malonyl-CoA C-acyltransferase(decarboxylating, oxoacyl- and enoyl-reducing) (EC 2.3.1.85, 2.3.1.86), no gene assigned. KEGG R04724; MetaNetX MNXR109080.
- H+ + Dodecanoyl-ACP + Malonyl-acyl-carrierprotein- -> CO2 + 3-oxotetradecanoyl-acp + ACP in the cytosol. dodecanoyl-[acyl-carrier-protein]:malonyl-[acyl-carrier-protein] C-acyltransferase (decarboxylating) (EC 2.3.1.179, 2.3.1.41), encoded by APHX01000032_1_13 or APHX01000032_1_16 or APHX01000032_1_18. KEGG R04726; MetaNetX MNXR109082.
- NADP + HMA <-> H+ + NADPH + 3-oxotetradecanoyl-acp in the cytosol. (3R)-3-Hydroxytetradecanoyl-[acyl-carrier-protein]:NADP+ oxidoreductase (EC 1.1.1.100), encoded by APHX01000032_1_16. KEGG R04566; MetaNetX MNXR94944.
- H2O + Dodecanoyl-ACP -> H+ + ACP + ddca in the cytosol. Dodecanoyl-[acyl-carrier-protein] hydrolase (EC 3.1.2.21), encoded by APHX01000004_1_68 or APHX01000028_1_64 or APHX01000071_1_13. KEGG R04014; MetaNetX MNXR108591.
- D-3-Hydroxyhexanoyl-[acp] <-> H2O + (2E)-Hexenoyl-[acp] in the cytosol. (3R)-3-Hydroxybutanoyl-[acyl-carrier-protein] hydro-lyase (EC 2.3.1.85, 2.3.1.86), encoded by APHX01000032_1_16. KEGG R04954; MetaNetX MNXR94887.
- H+ + NADH + (2E)-Hexenoyl-[acp] -> NAD + Hexanoyl-ACP in the cytosol. Hexanoyl-[acyl-carrier protein]:malonyl-CoA C-acyltransferase(decarboxylating, oxoacyl- and enoyl-reducing) (EC 2.3.1.85, 2.3.1.86), no gene assigned. KEGG R04955; MetaNetX MNXR109246.
- H+ + Hexanoyl-ACP + Malonyl-acyl-carrierprotein- -> CO2 + 3-oxooctanoyl-acp + ACP in the cytosol. hexanoyl-[acyl-carrier protein]:malonyl-[acyl-carrier-protein] C-acyltransferase (decarboxylating) (EC 2.3.1.179, 2.3.1.41), encoded by APHX01000032_1_13 or APHX01000032_1_16 or APHX01000032_1_18. KEGG R04957; MetaNetX MNXR109248.
- NADP + (R)-3-Hydroxyoctanoyl-[acyl-carrier protein] <-> H+ + NADPH + 3-oxooctanoyl-acp in the cytosol. (3R)-3-Hydroxyoctanoyl-[acyl-carrier-protein]:NADP+ oxidoreductase (EC 1.1.1.100), encoded by APHX01000032_1_16. KEGG R04536; MetaNetX MNXR94953.
- R-3-hydroxypalmitoyl-acyl-carrierprotein- <-> H2O + (2E)-Hexadecenoyl-[acp] in the cytosol. (3R)-3-Hydroxypalmitoyl-[acyl-carrier-protein] hydro-lyase (EC 2.3.1.85, 2.3.1.86), encoded by APHX01000032_1_16. KEGG R04544; MetaNetX MNXR94881.
- H+ + NADH + (2E)-Hexadecenoyl-[acp] -> NAD + hexadecanoyl-acp in the cytosol. Hexadecanoyl-[acyl-carrier protein]:malonyl-CoA C-acyltransferase(decarboxylating, oxoacyl- and enoyl-reducing) (EC 2.3.1.85, 2.3.1.86), no gene assigned. KEGG R04969; MetaNetX MNXR109258.
- (R)-3-Hydroxyoctanoyl-[acyl-carrier protein] -> H2O + (2E)-Octenoyl-[acp] in the cytosol. (3R)-3-Hydroxybutanoyl-[acyl-carrier-protein] hydro-lyase (EC 2.3.1.85, 2.3.1.86), encoded by APHX01000032_1_16. KEGG R04537; MetaNetX MNXR94888.
- H+ + NADH + (2E)-Octenoyl-[acp] -> NAD + Octanoyl-ACP in the cytosol. Octanoyl-[acyl-carrier protein]:malonyl-CoA C-acyltransferase(decarboxylating, oxoacyl- and enoyl-reducing) (EC 2.3.1.85, 2.3.1.86), no gene assigned. KEGG R04958; MetaNetX MNXR109249.
- H+ + Octanoyl-ACP + Malonyl-acyl-carrierprotein- -> CO2 + 3-oxodecanoyl-acp + ACP in the cytosol. Octanoyl-[acyl-carrier protein]:malonyl-[acyl-carrier-protein] C-acyltransferase (decarboxylating) (EC 2.3.1.179, 2.3.1.41), encoded by APHX01000032_1_13 or APHX01000032_1_16 or APHX01000032_1_18. KEGG R04960; MetaNetX MNXR109251.
- H+ + NADPH + 3-oxodecanoyl-acp -> NADP + (R)-3-Hydroxydecanoyl-[acyl-carrier protein] in the cytosol. (3R)-3-Hydroxydecanoyl-[acyl-carrier-protein]:NADP+ oxidoreductase (EC 1.1.1.100), encoded by APHX01000032_1_16. KEGG R04534; MetaNetX MNXR94941.
- (R)-3-Hydroxydecanoyl-[acyl-carrier protein] <-> H2O + (2E)-Decenoyl-[acp] in the cytosol. (3R)-3-Hydroxybutanoyl-[acyl-carrier-protein] hydro-lyase (EC 2.3.1.85, 2.3.1.86), encoded by APHX01000032_1_16. KEGG R04535; MetaNetX MNXR94876.
- H+ + NADH + (2E)-Decenoyl-[acp] -> NAD + Decanoyl-ACP in the cytosol. Decanoyl-[acyl-carrier protein]:malonyl-CoA C-acyltransferase(decarboxylating, oxoacyl- and enoyl-reducing) (EC 2.3.1.85, 2.3.1.86), no gene assigned. KEGG R04961; MetaNetX MNXR109252.
- H+ + Decanoyl-ACP + Malonyl-acyl-carrierprotein- -> CO2 + 3-oxododecanoyl-acp + ACP in the cytosol. Decanoyl-[acyl-carrier protein]:malonyl-[acyl-carrier-protein] C-acyltransferase (decarboxylating) (EC 2.3.1.179, 2.3.1.41), encoded by APHX01000032_1_13 or APHX01000032_1_16 or APHX01000032_1_18. KEGG R04963; MetaNetX MNXR109254.
- NADP + D-3-Hydroxydodecanoyl-[acp] <-> H+ + NADPH + 3-oxododecanoyl-acp in the cytosol. (3R)-3-Hydroxydodecanoyl-[acyl-carrier-protein]:NADP+ oxidoreductase (EC 1.1.1.100), encoded by APHX01000032_1_16. KEGG R04964; MetaNetX MNXR94942.
- H2O + Decanoyl-ACP -> H+ + ACP + Decanoate in the cytosol. fatty-acyl-ACP hydrolase (EC 3.1.2.14), no gene assigned. KEGG R08158; MetaNetX MNXR111735.
- H2O + Octanoyl-ACP -> H+ + ACP + octanoate in the cytosol. fatty-acyl-ACP hydrolase (EC 3.1.2.14), no gene assigned. KEGG R08157; MetaNetX MNXR111734.
- HMA <-> H2O + (2E)-Tetradecenoyl-[acp] in the cytosol. (3R)-3-Hydroxypalmitoyl-[acyl-carrier-protein] hydro-lyase (EC 2.3.1.85, 2.3.1.86), encoded by APHX01000032_1_16. KEGG R04568; MetaNetX MNXR94879.
- H+ + NADH + (2E)-Tetradecenoyl-[acp] -> NAD + Myristoyl-ACP in the cytosol. Tetradecanoyl-[acyl-carrier protein]:malonyl-CoA C-acyltransferase(decarboxylating, oxoacyl- and enoyl-reducing) (EC 2.3.1.85, 2.3.1.86), no gene assigned. KEGG R04966; MetaNetX MNXR109255.
- H+ + Myristoyl-ACP + Malonyl-acyl-carrierprotein- -> CO2 + 3-oxohexadecanoyl-acp + ACP in the cytosol. Tetradecanoyl-[acyl-carrier protein]:malonyl-[acyl-carrier-protein] C-acyltransferase (decarboxylating) (EC 2.3.1.179, 2.3.1.41), encoded by APHX01000032_1_13 or APHX01000032_1_16 or APHX01000032_1_18. KEGG R04968; MetaNetX MNXR109257.
- NADP + R-3-hydroxypalmitoyl-acyl-carrierprotein- <-> H+ + NADPH + 3-oxohexadecanoyl-acp in the cytosol. (3R)-3-Hydroxypalmitoyl-[acyl-carrier-protein]:NADP+ oxidoreductase (EC 1.1.1.100), encoded by APHX01000032_1_16. KEGG R04543; MetaNetX MNXR94946.
- H2O + Myristoyl-ACP -> H+ + ACP + Myristic acid in the cytosol. fatty-acyl-ACP hydrolase (EC 3.1.2.14), no gene assigned. KEGG R08159; MetaNetX MNXR111736.
- NADP + (R)-3-Hydroxybutanoyl-[acyl-carrier protein] <-> H+ + NADPH + Acetoacetyl-ACP in the cytosol. (3R)-3-Hydroxybutanoyl-[acyl-carrier protein]:NADP+ oxidoreductase (EC 1.1.1.100), encoded by APHX01000032_1_16. KEGG R04533; MetaNetX MNXR94951.
- H+ + Malonyl-acyl-carrierprotein- + Acetyl-ACP -> CO2 + Acetoacetyl-ACP + ACP in the cytosol. Acyl-[acyl-carrier-protein]:malonyl-[acyl-carrier-protein] C-acyltransferase (decarboxylating) (EC 2.3.1.179, 2.3.1.41), encoded by APHX01000032_1_13 or APHX01000032_1_16 or APHX01000032_1_18. KEGG R04355; MetaNetX MNXR100912.
- H+ + NADPH + 4-methyl-3-oxo-hexanoyl-ACP <-> NADP + 4-methyl-3-hydroxy-hexanoyl-ACP in the cytosol. 4-methyl-3-oxo-hexanoyl-ACP:NADP+ oxidoreductase (EC 1.1.1.100), encoded by APHX01000032_1_16.
- H+ + NADPH + 6-methyl-3-oxo-octanoyl-ACP <-> NADP + 6-methyl-3-hydroxy-octanoyl-ACP in the cytosol. 6-methyl-3-oxo-octanoyl-ACP:NADP+ oxidoreductase (EC 1.1.1.100), encoded by APHX01000032_1_16.
- H+ + NADPH + 8-methyl-3-oxo-decanoyl-ACP <-> NADP + 8-methyl-3-hydroxy-decanoyl-ACP in the cytosol. 8-methyl-3-oxo-decanoyl-ACP:NADP+ oxidoreductase (EC 1.1.1.100), encoded by APHX01000032_1_16.
- H+ + NADPH + 10-methyl-3-oxo-dodecanoyl-ACP <-> NADP + 10-methyl-3-hydroxy-dodecanoyl-ACP in the cytosol. 10-methyl-3-oxo-dodecanoyl-ACP:NADP+ oxidoreductase (EC 1.1.1.100), encoded by APHX01000032_1_16.
- H+ + NADPH + 12-methyl-3-oxo-tetra-decanoyl-ACP <-> NADP + 12-methyl-3-hydroxy-tetra-decanoyl-ACP in the cytosol. 12-methyl-3-oxo-tetra-decanoyl-ACP:NADP+ oxidoreductase (EC 1.1.1.100), encoded by APHX01000032_1_16.
- H+ + NADPH + 14-methyl-3-oxo-hexa-decanoyl-ACP <-> NADP + 14-methyl-3-hydroxy-hexa-decanoyl-ACP in the cytosol. 14-methyl-3-oxo-hexa-decanoyl-ACP:NADP+ oxidoreductase (EC 1.1.1.100), encoded by APHX01000032_1_16.
- H+ + NADPH + 5-methyl-3-oxo-hexanoyl-ACP <-> NADP + 5-methyl-3-hydroxy-hexanoyl-ACP in the cytosol. 5-methyl-3-oxo-hexanoyl-ACP:NADP+ oxidoreductase (EC 1.1.1.100), encoded by APHX01000032_1_16.
- H+ + NADPH + 7-methyl-3-oxo-octanoyl-ACP <-> NADP + 7-methyl-3-hydroxy-octanoyl-ACP in the cytosol. 7-methyl-3-oxo-octanoyl-ACP:NADP+ oxidoreductase (EC 1.1.1.100), encoded by APHX01000032_1_16.
- H+ + NADPH + 9-methyl-3-oxo-decanoyl-ACP <-> NADP + 9-methyl-3-hydroxy-decanoyl-ACP in the cytosol. 9-methyl-3-oxo-decanoyl-ACP:NADP+ oxidoreductase (EC 1.1.1.100), encoded by APHX01000032_1_16.
- H+ + NADPH + 11-methyl-3-oxo-dodecanoyl-ACP <-> NADP + 11-methyl-3-hydroxy-dodecanoyl-ACP in the cytosol. 11-methyl-3-oxo-dodecanoyl-ACP:NADP+ oxidoreductase (EC 1.1.1.100), encoded by APHX01000032_1_16.
- H+ + NADPH + 13-methyl-3-oxo-tetra-decanoyl-ACP <-> NADP + 13-methyl-3-hydroxy-tetra-decanoyl-ACP in the cytosol. 13-methyl-3-oxo-tetra-decanoyl-ACP:NADP+ oxidoreductase (EC 1.1.1.100), encoded by APHX01000032_1_16.
- H+ + NADPH + 15-methyl-3-oxo-hexa-decanoyl-ACP <-> NADP + 15-methyl-3-hydroxy-hexa-decanoyl-ACP in the cytosol. 15-methyl-3-oxo-hexa-decanoyl-ACP:NADP+ oxidoreductase (EC 1.1.1.100), encoded by APHX01000032_1_16.
- H+ + NADPH + 4-methyl-3-oxo-pentanoyl-ACP <-> NADP + 4-methyl-3-hydroxy-pentanoyl-ACP in the cytosol. 4-methyl-3-oxo-pentanoyl-ACP:NADP+ oxidoreductase (EC 1.1.1.100), encoded by APHX01000032_1_16.
- H+ + NADPH + 6-methyl-3-oxo-heptanoyl-ACP <-> NADP + 6-methyl-3-hydroxy-heptanoyl-ACP in the cytosol. 6-methyl-3-oxo-heptanoyl-ACP:NADP+ oxidoreductase (EC 1.1.1.100), encoded by APHX01000032_1_16.
- H+ + NADPH + 8-methyl-3-oxo-nonanoyl-ACP <-> NADP + 8-methyl-3-hydroxy-nonanoyl-ACP in the cytosol. 8-methyl-3-oxo-nonanoyl-ACP:NADP+ oxidoreductase (EC 1.1.1.100), encoded by APHX01000032_1_16.
- H+ + NADPH + 10-methyl-3-oxo-undecanoyl-ACP <-> NADP + 10-methyl-3-hydroxy-undecanoyl-ACP in the cytosol. 10-methyl-3-oxo-undecanoyl-ACP:NADP+ oxidoreductase (EC 1.1.1.100), encoded by APHX01000032_1_16.
- H+ + NADPH + 12-methyl-3-oxo-tridecanoyl-ACP <-> NADP + 12-methyl-3-hydroxy-tridecanoyl-ACP in the cytosol. 12-methyl-3-oxo-tridecanoyl-ACP:NADP+ oxidoreductase (EC 1.1.1.100), encoded by APHX01000032_1_16.
- H+ + NADPH + 14-methyl-3-oxo-pentadecanoyl-ACP <-> NADP + 14-methyl-3-hydroxy-pentadecanoyl-ACP in the cytosol. 14-methyl-3-oxo-pentadecanoyl-ACP:NADP+ oxidoreductase (EC 1.1.1.100), encoded by APHX01000032_1_16.
- H+ + NADPH + 3-Oxooctodecanoyl-ACP <-> NADP + 3-Hydroxyoctodecanoyl-ACP in the cytosol. 3-Hydroxyoctodecanoyl-ACP:NADP+ oxidoreductase (EC 1.1.1.100), encoded by APHX01000032_1_16.
- H+ + Malonyl-acyl-carrierprotein- + cis-dec-3-enoyl-[acyl-carrier protein] -> CO2 + ACP + 3-oxo-cis-dodec-5-enoyl-[acyl-carrier protein] in the cytosol. 3-oxoacyl-[acyl-carrier-protein] synthase (n-C12:1) (EC 2.3.1.179, 2.3.1.41), encoded by APHX01000032_1_13.
- H+ + NADPH + 3-oxo-cis-dodec-5-enoyl-[acyl-carrier protein] <-> NADP + (R)-3-hydroxy-cis-dodec-5-enoyl-[acyl-carrier protein] in the cytosol. 3-oxoacyl-[acyl-carrier-protein] reductase (n-C12:1) (EC 1.1.1.100), encoded by APHX01000032_1_16.
- H+ + Malonyl-acyl-carrierprotein- + cis-dodec-5-enoyl-[acyl-carrier protein] -> CO2 + ACP + 3-oxo-cis-myristol-7-eoyl-[acyl-carrier protein] in the cytosol. 3-oxoacyl-[acyl-carrier-protein] synthase (n-C14:1) (EC 2.3.1.179, 2.3.1.41), encoded by APHX01000032_1_13.
- H+ + NADPH + 3-oxo-cis-myristol-7-eoyl-[acyl-carrier protein] <-> NADP + (R)-3-hydroxy-cis-myristol-7-eoyl-[acyl-carrier protein] in the cytosol. 3-oxoacyl-[acyl-carrier-protein] reductase (n-C14:1) (EC 1.1.1.100), encoded by APHX01000032_1_16.
- H+ + Malonyl-acyl-carrierprotein- + Tetradecenoyl-ACP -> CO2 + ACP + 3-oxo-cis-palm-9-eoyl-[acyl-carrier protein] in the cytosol. 3-oxoacyl-[acyl-carrier-protein] synthase (n-C16:1) (EC 2.3.1.179, 2.3.1.41), encoded by APHX01000032_1_13.
- H+ + NADPH + 3-oxo-cis-palm-9-eoyl-[acyl-carrier protein] <-> NADP + (R)-3-hydroxy-cis-palm-9-eoyl-[acyl-carrier protein] in the cytosol. 3-oxoacyl-[acyl-carrier-protein] reductase (n-C16:1) (EC 1.1.1.100), encoded by APHX01000032_1_16.
- H+ + Malonyl-acyl-carrierprotein- + Palmitoyl-ACP -> CO2 + ACP + 3-Oxooctadecanoyl-[acyl-carrier protein] in the cytosol. 3-oxoacyl-[acyl-carrier-protein] synthase (n-C18:0) (EC 2.3.1.179, 2.3.1.41), encoded by APHX01000032_1_13.
- H+ + NADPH + 3-Oxooctadecanoyl-[acyl-carrier protein] <-> NADP + R-3-Hydroxyoctadecanoyl-acyl-carrierprotein- in the cytosol. 3-oxoacyl-[acyl-carrier-protein] reductase (n-C18:0) (EC 1.1.1.100), encoded by APHX01000032_1_16.
- H+ + Malonyl-acyl-carrierprotein- + Hexadecenoyl-ACP -> CO2 + ACP + 3-oxo-cis-vacc-11-enoyl-[acyl-carrier protein] in the cytosol. 3-oxoacyl-[acyl-carrier-protein] synthase (n-C18:1) (EC 2.3.1.179, 2.3.1.41), encoded by APHX01000032_1_13.
- H+ + NADPH + 3-oxo-cis-vacc-11-enoyl-[acyl-carrier protein] <-> NADP + (R)-3-hydroxy-cis-vacc-11-enoyl-[acyl-carrier protein] in the cytosol. 3-oxoacyl-[acyl-carrier-protein] reductase (n-C18:1) (EC 1.1.1.100), encoded by APHX01000032_1_16.
- H2O + Octadecanoyl-ACP -> H+ + ACP + ocdca in the cytosol. fatty-acyl-ACP hydrolase (EC 3.1.2.14), no gene assigned.
- 12 H+ + 8 NADPH + 4 Malonyl-acyl-carrierprotein- + Iso-C6:0 ACP -> 4 H2O + 4 CO2 + 8 NADP + 4 ACP + Iso-C14:0 ACP in the cytosol. b-ketoacyl synthetase (Iso-C14:0) (EC 2.3.1.179, 2.3.1.41), encoded by APHX01000032_1_13.
- 12 H+ + 8 NADPH + 4 Malonyl-acyl-carrierprotein- + Iso-C7:0 ACP -> 4 H2O + 4 CO2 + 8 NADP + 4 ACP + iso-C15:0 ACP in the cytosol. b-ketoacyl synthetase (Iso-C15:0) (EC 2.3.1.179, 2.3.1.41), encoded by APHX01000032_1_13.
- 15 H+ + 10 NADPH + 5 Malonyl-acyl-carrierprotein- + Fatty Acid (n-C5:0 ACP) -> 5 H2O + 5 CO2 + 10 NADP + 5 ACP + pentadecanoyl-ACP (n-C15:0ACP) in the cytosol. b-ketoacyl synthetase (C15:0) (EC 2.3.1.179, 2.3.1.41), encoded by APHX01000032_1_13.
- 15 H+ + 10 NADPH + 5 Malonyl-acyl-carrierprotein- + Iso-C6:0 ACP -> 5 H2O + 5 CO2 + 10 NADP + 5 ACP + Iso-C16:0 ACP in the cytosol. b-ketoacyl synthetase (Iso-C16:0) (EC 2.3.1.179, 2.3.1.41), encoded by APHX01000032_1_13.
- 18 H+ + 12 NADPH + 6 Malonyl-acyl-carrierprotein- + Fatty Acid (n-C5:0 ACP) -> 6 H2O + 6 CO2 + 12 NADP + 6 ACP + heptadecanoyl-ACP (n-C17:0ACP) in the cytosol. b-ketoacyl synthetase (C17:0) (EC 2.3.1.179, 2.3.1.41), encoded by APHX01000032_1_13.
- H2O + Stearoyl-[acyl-carrier protein] -> H+ + ACP + ocdca in the cytosol. RXN-9548 (EC 3.1.2.14), no gene assigned.

Subsystem: palmitoleate biosynthesis I (from (5Z)-dodec-5-enoate)